A KEGG organism pathway
Organism: Brucella melitensis NI (Prokaryotes > Bacteria > Alphaproteobacteria > Brucella)
Genes are placed on KEGG's reference pathway by orthology. The organism may not use every step.

Genes:
  BMNI_I1756: dinucleoside polyphosphate hydrolase [K08311; EC 3.6.1.-]
  BMNI_I0900: ribonuclease, Rne/Rng family [K08300; EC 3.1.26.12]
  BMNI_I1103: phosphopyruvate hydratase [K01689; EC 4.2.1.11]
  BMNI_I2065: polynucleotide phosphorylase/polyadenylase [K00962; EC 2.7.7.8]
  BMNI_I1025: DEAD-box ATP dependent DNA helicase [K11927; EC 5.6.2.7]
  BMNI_II0570: ribonuclease R [K12573; EC 3.1.13.1]
  BMNI_I0124: ATP-dependent RNA helicase DeaD [K05592; EC 5.6.2.7]
  BMNI_I1964: transcription termination factor Rho [K03628]
  BMNI_I0809: metallo-beta-lactamase family protein [K12574; EC 3.1.-.-]
  BMNI_I2025: molecular chaperone DnaK [K04043]
  BMNI_II0188: chaperonin GroEL [K04077; EC 5.6.1.7]
  BMNI_I1083: RNA chaperone Hfq [K03666]
  BMNI_I0746: Polyphosphate kinase [K00937; EC 2.7.4.1]
  BMNI_I0324: UDP-galactose-lipid carrier transferase [K22468; EC 2.7.4.34]
  BMNI_I1498: CCA-adding enzyme [K00970; EC 2.7.7.19]

The pathway described above: RNA degradation - Brucella melitensis NI
KEGG pathway bmw03018
Class: Genetic Information Processing > Folding, sorting and degradation
